Cardiolipin Biosynthesis CL(18:2(9Z,12Z)/18:0/18:2(9Z,12Z)/20:4(5Z,8Z,11Z,14Z)) (SMP0094788, PW095809)

Organism: Rattus norvegicus
Category: Metabolic

Reactions and transport
1. NADH + Dihydroxyacetone phosphate + Hydrogen Ion => NAD + Glycerol 3-phosphate; catalyst: Glycerol-3-phosphate dehydrogenase [NAD(+)], cytoplasmic (Gpd1l)
2. Linoleoyl-CoA + Glycerol 3-phosphate => Coenzyme A + LPA(18:2(9Z,12Z)/0:0); catalyst: Glycerol-3-phosphate acyltransferase 2, mitochondrial (Gpat2)
3. Stearoyl-CoA + LPA(18:2(9Z,12Z)/0:0) => Coenzyme A + PA(18:2(9Z,12Z)/18:0); catalyst: 1-acylglycerol-3-phosphate O-acyltransferase 1
4. Transport: PA(18:2(9Z,12Z)/18:0) [Mitochondrial Outer Membrane] => PA(18:2(9Z,12Z)/18:0) [Mitochondrial Inner Membrane]
5. Cytidine triphosphate + PA(18:2(9Z,12Z)/18:0) => CDP-DG(18:2(9Z,12Z)/18:0) + Pyrophosphate; catalyst: Phosphatidate cytidylyltransferase (Cds2); EC 2.7.7.41
6. CDP-DG(18:2(9Z,12Z)/18:0) + Glycerol 3-phosphate => Cytidine monophosphate + PGP(18:2(9Z,12Z)/18:0); catalyst: CDP-diacylglycerol--glycerol-3-phosphate 3-phosphatidyltransferase (Pgs1); EC 2.7.8.5
7. Water + PGP(18:2(9Z,12Z)/18:0) => PG(18:2(9Z,12Z)/18:0) + Phosphate; catalyst: Phosphatidylglycerophosphatase and protein-tyrosine phosphatase 1 (Ptpmt1)
8. PG(18:2(9Z,12Z)/18:0) + CDP-DG(18:2(9Z,12Z)/20:4(5Z,8Z,11Z,14Z)) => Cytidine monophosphate + CL(18:2(9Z,12Z)/18:0/18:2(9Z,12Z)/20:4(5Z,8Z,11Z,14Z)); catalyst: Cardiolipin synthase (CMP-forming) (Crls1)

Linked pathways
Glycolysis via Dihydroxyacetone phosphate

Proteins
Phosphatidate cytidylyltransferase (Cds2, G3V8W2); Phosphatidylglycerophosphatase and protein-tyrosine phosphatase 1 (Ptpmt1, G3V7B6); CDP-diacylglycerol--glycerol-3-phosphate 3-phosphatidyltransferase (Pgs1, D4A5W8); Cardiolipin synthase (CMP-forming) (Crls1, Q5U2V5); Glycerol-3-phosphate dehydrogenase [NAD(+)] (Gpd1l, D3ZAP9); Glycerol-3-phosphate acyltransferase 2, mitochondrial (Gpat2, D3ZI76); 1-acylglycerol-3-phosphate O-acyltransferase 1

Metabolites
CDP-DG(18:2(9Z,12Z)/18:0); CDP-DG(18:2(9Z,12Z)/20:4(5Z,8Z,11Z,14Z)); CL(18:2(9Z,12Z)/18:0/18:2(9Z,12Z)/20:4(5Z,8Z,11Z,14Z)); Coenzyme A; Cytidine monophosphate; Cytidine triphosphate; Dihydroxyacetone phosphate; Glycerol 3-phosphate; Hydrogen Ion; LPA(18:2(9Z,12Z)/0:0); Linoleoyl-CoA; NAD; NADH; PA(18:2(9Z,12Z)/18:0); PG(18:2(9Z,12Z)/18:0); PGP(18:2(9Z,12Z)/18:0); Phosphate; Pyrophosphate; Stearoyl-CoA; Water

Description
Cardiolipin (CL) is an important component of the inner mitochondrial membrane where it constitutes about 20% of the total lipid composition. It is essential for the optimal function of numerous enzymes that are involved in mitochondrial energy metabolism (Wikipedia). Cardiolipin biosynthesis occurs mainly in the mitochondria, but there also exists an alternative synthesis route for CDP-diacylglycerol that takes place in the endoplasmic reticulum. This second route may supplement this pathway. All membrane-localized enzymes are coloured dark green in the image. First, dihydroxyacetone phosphate (or glycerone phosphate) from glycolysis is used by the cytosolic enzyme glycerol-3-phosphate dehydrogenase [NAD(+)] to synthesize sn-glycerol 3-phosphate. Second, the mitochondrial outer membrane enzyme glycerol-3-phosphate acyltransferase esterifies an acyl-group to the sn-1 position of sn-glycerol 3-phosphate to form 1-acyl-sn-glycerol 3-phosphate (lysophosphatidic acid or LPA). Third, the enzyme 1-acyl-sn-glycerol-3-phosphate acyltransferase converts LPA into phosphatidic acid (PA or 1,2-diacyl-sn-glycerol 3-phosphate) by esterifying an acyl-group to the sn-2 position of the glycerol backbone. PA is then transferred to the inner mitochondrial membrane to continue cardiolipin synthesis. Fourth, magnesium-dependent phosphatidate cytidylyltransferase catalyzes the conversion of PA into CDP-diacylglycerol. Fifth, CDP-diacylglycerol--glycerol-3-phosphate 3-phosphatidyltransferase synthesizes phosphatidylglycerophosphate (PGP). Sixth, phosphatidylglycerophosphatase and protein-tyrosine phosphatase dephosphorylates PGP to form phosphatidylglycerol (PG). Last, cardiolipin synthase catalyzes the synthesis of cardiolipin by transferring a phosphatidyl group from a second CDP-diacylglycerol to PG. It requires a divalent metal cation cofactor.